One subsystem of EMBL GEMs Acidaminobacter hydrogenoformans DSM 2784, a genome-scale metabolic model of Acidaminobacter hydrogenoformans DSM 2784: 5 reactions and 9 genes.
The model file names no subsystems; reactions are grouped by the subsystem or pathway that their identifiers have in BiGG, VMH, KEGG or MetaCyc, so a group may be only a fragment of its pathway.

1. Isobutyryl-CoA mutase, EC 5.4.99.13
   Butanoyl-CoA <-> Isobutyryl-CoA  (cytosol)
   Genes: WP_092588849.1 and WP_092588850.1

2. Inositol 2-dehydrogenase, EC 1.1.1.18
   Myo-Inositol + NAD+ -> H+ + NADH + 2-Inosose  (cytosol)
   Genes: WP_092589197.1

3. 2-ketoglutarate ferredoxin oxidoreductase
   2-Oxoglutarate + CoA + Ferredoxin (oxidized form 4:2) -> CO2 + H+ + Succinyl-CoA + Ferredoxin (reduced form 4:2)  (cytosol)
   Genes: WP_092589215.1 and WP_092589216.1 and WP_092589537.1 and WP_092589538.1

4. 3-oxoacid CoA-transferase (Succinyl-CoA: acetoacetate), EC 2.8.3.5
   Acetoacetate + Succinyl-CoA -> Acetoacetyl-CoA + Succinate  (cytosol)
   Genes: WP_092590117.1

5. Pyruvate,phosphate dikinase., EC 2.7.9.1
   ATP + Phosphate + Pyruvate -> AMP + H+ + Phosphoenolpyruvate + Diphosphate  (cytosol)
   Genes: WP_092589387.1

Subsystem: Central Metabolism